Organism: Klebsiella variicola
Category: Metabolite Pathway / Metabolic
Propagated by homology from SMP0653513

Summary:
The metabolism of 1-Acyl-sn-glycero-3-phosphoethanolamine compounds represents a tightly coordinated sequence of biosynthetic and degradative processes that connect lipid metabolism with central carbon pathways such as glycolysis. The pathway typically begins with the formation of glycerol 3-phosphate, generated through the NADPH-dependent reduction of dihydroxyacetone phosphate (DHAP) by glycerol-3-phosphate dehydrogenase, linking the lipid pathway to glycolytic intermediates. This glycerol 3-phosphate then serves as a foundational scaffold for phospholipid biosynthesis. In the first acylation step, glycerol-3-phosphate acyltransferase transfers an acyl group from a corresponding acyl-CoA (such as lauroyl-, myristoyl-, or palmitoyl-CoA) to the sn-1 position, producing a lysophosphatidic acid (LysoPA) species. A second acyl chain, typically unsaturated, is added at the sn-2 position by 1-acylglycerol-3-phosphate O-acyltransferase, forming a fully acylated phosphatidic acid (PA). This PA is then activated by CDP-diglyceride synthetase using cytidine triphosphate (CTP) to yield CDP-diacylglycerol (CDP-DG), a key intermediate in the biosynthesis of phospholipids. Through the action of phosphatidylserine synthase, L-serine is incorporated to form phosphatidylserine (PS), which is subsequently decarboxylated by phosphatidylserine decarboxylase to produce phosphatidylethanolamine (PE). This PE can then undergo N-acylation of its ethanolamine headgroup, catalyzed by phospholipase A1, which transfers an additional acyl group (often saturated) from an acyl-CoA to form 1-Acyl-sn-glycero-3-phosphoethanolamine (N-acyl-PE). At this point, the N-acyl-PE molecule may function as a membrane-associated signaling or structural lipid. However, it can also be routed back into central metabolism. Glycerophosphoryl diester phosphodiesterase hydrolyzes the compound to yield 1-acyl-sn-glycerol 3-phosphate, ethanolamine, and a proton. The liberated ethanolamine is further catabolized by ethanolamine ammonia-lyase, which converts it into acetaldehyde and ammonia. Acetaldehyde is then oxidized by acetaldehyde dehydrogenase in the presence of NAD⁺ and Coenzyme A to form acetyl-CoA, a core metabolic intermediate that feeds directly into the TCA cycle or glycolysis via the acetyl-CoA.

Pathway: 2-Acyl-sn-glycero-3-phosphoethanolamine (N-C12:0) metabolism (SMP0685728)